One subsystem of Path2Models BMID000000140892, a genome-scale metabolic model of Streptococcus pneumoniae (strain 70585): 5 reactions and 5 genes.
The model assigns no subsystems; reactions are grouped by the KEGG pathway of their KEGG reaction, so a group may be only a fragment of its pathway. Arrows are two-way because the pipeline did not curate directions.

1. R07764, EC 4.2.1.134
   H2O + (2E)-Octadecenoyl-[acp] ⇌ 3-Hydroxyoctadecanoyl-[acp]  (intracellular)
   Genes: SP70585_0495
   KEGG R07764

2. R07763, EC 1.1.1.100
   H(+) + 3-Oxostearoyl-[acp] + NADPH ⇌ 3-Hydroxyoctadecanoyl-[acp] + NADP(+)  (intracellular)
   Genes: SP70585_0492 or SP70585_0837
   KEGG R07763

3. R07759, EC 1.1.1.-, 1.1.1.211, 1.1.1.330
   H(+) + 3-oxooctadecanoyl-CoA(4-) + NADPH ⇌ 3-hydroxyoctadecanoyl-CoA(4-) + NADP(+)  (intracellular)
   Genes: SP70585_0492 or SP70585_0837
   KEGG R07759

4. R07762, EC 2.3.1.179, 2.3.1.199, 2.3.1.41
   CO(2) + 3-Oxostearoyl-[acp] + holo-[acyl-carrier protein] ⇌ carboxyacetyl-[acyl-carrier protein] + palmitoyl-[acyl-carrier protein]  (intracellular)
   Genes: SP70585_0493
   KEGG R07762

5. R07765, EC 1.3.1.93
   H(+) + NADH(2-) + (2E)-Octadecenoyl-[acp] ⇌ Octadecanoyl-[acyl-carrier protein] + NAD(+)  (intracellular)
   Genes: SP70585_0490
   KEGG R07765

Subsystem: Biosynthesis of unsaturated fatty acids